Cardiolipin Biosynthesis CL(18:2(9Z,12Z)/14:0/16:1(9Z)/20:4(5Z,8Z,11Z,14Z)) (SMP0216663)

Organism: Homo sapiens
Category: Metabolite Pathway / Metabolic

Summary
Cardiolipin (CL) is an important component of the inner mitochondrial membrane where it constitutes about 20% of the total lipid composition. It is essential for the optimal function of numerous enzymes that are involved in mitochondrial energy metabolism (Wikipedia). Cardiolipin biosynthesis occurs mainly in the mitochondria, but there also exists an alternative synthesis route for CDP-diacylglycerol that takes place in the endoplasmic reticulum. This second route may supplement this pathway. All membrane-localized enzymes are coloured dark green in the image. First, dihydroxyacetone phosphate (or glycerone phosphate) from glycolysis is used by the cytosolic enzyme glycerol-3-phosphate dehydrogenase [NAD(+)] to synthesize sn-glycerol 3-phosphate. Second, the mitochondrial outer membrane enzyme glycerol-3-phosphate acyltransferase esterifies an acyl-group to the sn-1 position of sn-glycerol 3-phosphate to form 1-acyl-sn-glycerol 3-phosphate (lysophosphatidic acid or LPA). Third, the enzyme 1-acyl-sn-glycerol-3-phosphate acyltransferase converts LPA into phosphatidic acid (PA or 1,2-diacyl-sn-glycerol 3-phosphate) by esterifying an acyl-group to the sn-2 position of the glycerol backbone. PA is then transferred to the inner mitochondrial membrane to continue cardiolipin synthesis. Fourth, magnesium-dependent phosphatidate cytidylyltransferase catalyzes the conversion of PA into CDP-diacylglycerol. Fifth, CDP-diacylglycerol--glycerol-3-phosphate 3-phosphatidyltransferase synthesizes phosphatidylglycerophosphate (PGP). Sixth, phosphatidylglycerophosphatase and protein-tyrosine phosphatase dephosphorylates PGP to form phosphatidylglycerol (PG). Last, cardiolipin synthase catalyzes the synthesis of cardiolipin by transferring a phosphatidyl group from a second CDP-diacylglycerol to PG. It requires a divalent metal cation cofactor.

References
PMID 16678169, PMID 21173190, PMID 22409430, PMID 16460752, PMID 24549054, PMID 7772607, PMID 14702039, PMID 17974005